Lachnospiraceae_bacterium_JC7_SEED_model (LuisSoares/MMinte): Amino sugar and nucleotide sugar metabolism
Organism: Lachnospiraceae bacterium JC7
10 reactions and 25 genes.
The model file names no subsystems; reactions are grouped by the subsystem or pathway that their identifiers have in BiGG, VMH, KEGG or MetaCyc, so a group may be only a fragment of its pathway.

1. UDP glucose 4 6 hydro lyase UDP 4 dehydro 6 deoxy D glucose forming, EC 4.2.1.76
   UDP-glucose ⇌ H2O + UDP-4-oxo-6-deoxy-D-glucose  (cytosol_0)
   Genes: fig|1165092.3.peg.2414 or RefSeq.1165092.3.ALYD01000034.CDS.29810.30916.rev or fig|1165092.3.peg.362

2. UDP-N-acetylmuramate:NADP+ oxidoreductase, EC 1.1.1.158, 1.3.1.98
   NADP + UDP-MurNAc ⇌ NADPH + H+ + UDP-N-acetylglucosamine enolpyruvate  (cytosol_0)
   Genes: RefSeq.1165092.3.ALYD01000075.CDS.1.824.fwd or fig|1165092.3.peg.2837

3. Phosphoenolpyruvate UDP N acetyl D glucosamine 1 carboxyvinyl transferase, EC 2.5.1.7
   UDP-N-acetylglucosamine + Phosphoenolpyruvate ⇌ Phosphate + UDP-N-acetylglucosamine enolpyruvate  (cytosol_0)
   Genes: fig|1165092.3.peg.2441 or RefSeq.1165092.3.ALYD01000035.CDS.26495.27790.rev

4. chitobiose N acetylglucosaminohydrolase, EC 3.2.1.52
   H2O + Chitobiose → 2 N-Acetyl-D-glucosamine  (cytosol_0)
   Genes: fig|1165092.3.peg.1063 or fig|1165092.3.peg.1015

5. Acetyl-CoA:D-glucosamine-1-phosphate N-acetyltransferase, EC 2.3.1.157
   Acetyl-CoA + D-Glucosamine1-phosphate → CoA + H+ + N-Acetyl-D-glucosamine1-phosphate  (cytosol_0)
   Genes: fig|1165092.3.peg.1650 and unknown gene

6. UTP:N-acetyl-alpha-D-glucosamine-1-phosphate uridylyltransferase, EC 2.7.7.23
   UTP + N-Acetyl-D-glucosamine1-phosphate ⇌ PPi + UDP-N-acetylglucosamine  (cytosol_0)
   Genes: (fig|1165092.3.peg.1650 and unknown gene) or (fig|1165092.3.peg.453 or fig|1165092.3.peg.452 or RefSeq.1165092.3.ALYD01000003.CDS.83002.84276.rev)

7. UDP-N-acetyl-D-glucosamine 4-epimerase, EC 5.1.3.2, 5.1.3.7
   UDP-N-acetylglucosamine ⇌ UDP-N-acetyl-D-galactosamine  (cytosol_0)
   Genes: fig|1165092.3.peg.1325 or fig|1165092.3.peg.1661 or fig|1165092.3.peg.1753

8. UDP-N-acetyl-D-glucosamine 2-epimerase, EC 5.1.3.14
   UDP-N-acetylglucosamine → UDP-N-acetyl-D-mannosamine  (cytosol_0)
   Genes: unknown gene

9. ATP:D-galacturonate 1-phosphotransferase, EC 2.7.1.44
   ATP + D-Galacturonate ⇌ ADP + H+ + D-Galacturonate 1-phosphate  (cytosol_0)
   Genes: RefSeq.1165092.3.ALYD01000005.CDS.8330.8947.fwd or fig|1165092.3.peg.555 or fig|1165092.3.peg.679 or RefSeq.1165092.3.ALYD01000003.CDS.24778.25395.rev or RefSeq.1165092.3.ALYD01000004.CDS.27723.29375.rev or fig|1165092.3.peg.406 or RefSeq.1165092.3.ALYD01000069.CDS.1450.2085.rev

10. D-Glucosamine 1-phosphate 1,6-phosphomutase, EC 5.4.2.10
   D-Glucosamine1-phosphate ⇌ D-Glucosamine phosphate  (cytosol_0)
   Genes: RefSeq.1165092.3.ALYD01000011.CDS.66359.67723.fwd or fig|1165092.3.peg.1321

Genes: fig|1165092.3.peg.1325, fig|1165092.3.peg.1661, fig|1165092.3.peg.1753, fig|1165092.3.peg.2414, RefSeq.1165092.3.ALYD01000034.CDS.29810.30916.rev, fig|1165092.3.peg.362, RefSeq.1165092.3.ALYD01000075.CDS.1.824.fwd, fig|1165092.3.peg.2837, fig|1165092.3.peg.2441, RefSeq.1165092.3.ALYD01000035.CDS.26495.27790.rev, fig|1165092.3.peg.1063, fig|1165092.3.peg.1015, fig|1165092.3.peg.1650, RefSeq.1165092.3.ALYD01000005.CDS.8330.8947.fwd, fig|1165092.3.peg.555, fig|1165092.3.peg.679, RefSeq.1165092.3.ALYD01000003.CDS.24778.25395.rev, RefSeq.1165092.3.ALYD01000004.CDS.27723.29375.rev, fig|1165092.3.peg.406, RefSeq.1165092.3.ALYD01000069.CDS.1450.2085.rev, RefSeq.1165092.3.ALYD01000011.CDS.66359.67723.fwd, fig|1165092.3.peg.1321, fig|1165092.3.peg.453, fig|1165092.3.peg.452, RefSeq.1165092.3.ALYD01000003.CDS.83002.84276.rev